Inorganic Ion Transport and Metabolism in an organism or community that the file does not name
Subsystem of SRR9275181.asm1 (Gibbons-Lab/2021_microbiome_course_data), a genome-scale metabolic model of an organism or community that the file does not name. It holds 70 reactions and 51 genes.
The model file names no subsystems; reactions are grouped by the subsystem or pathway that their identifiers have in BiGG, VMH, KEGG or MetaCyc, so a group may be only a fragment of its pathway.

- Calcium [cytosol] + Sodium [periplasm] ⇌ Calcium [periplasm] + Sodium [cytosol]. Calcium / sodium antiporter (1:1), encoded by k141_376_96. Rhea 29255, 29256; MetaNetX MNXR96460.
- 2 Chloride [cytosol] + H+ [periplasm] → 2 Chloride [periplasm] + H+ [cytosol]. Chloride transport out via proton antiport (2:1) (periplasm), encoded by k141_1401_376 or k141_1435_39. Rhea 29567, 29568; MetaNetX MNXR96796.
- 2-3-dihydroxybenzoylserine trimer-Fe-III [extracellular space] + H+ [periplasm] → 2-3-dihydroxybenzoylserine trimer-Fe-III [periplasm] + H+ [cytosol]. 23dhbsz3  Fe III import, encoded by k141_1243_102. MetaNetX MNXR97373.
- ATP [cytosol] + 2-3-dihydroxybenzoylserine trimer-Fe-III [periplasm] + H2O [cytosol] → ADP [cytosol] + 2-3-dihydroxybenzoylserine trimer-Fe-III [cytosol] + H+ [cytosol] + Phosphate [cytosol]. 23dhbsz3 Fe III transport via ABC system periplasm, encoded by k141_1243_112 and k141_1401_370. MetaNetX MNXR97371.
- FADH2 + 2 2-3-dihydroxybenzoylserine trimer-Fe-III → 2 2-3-dihydroxybenzoylserine trimer + FAD + 2 Fe2+ + 4 H+ in the cytosol. Fe3dhbzs3 Fe III reduction and offloading, no gene assigned. MetaNetX MNXR99539.
- 2-3-dihydroxybenzoylserine trimer + H2O → 2-3-dihydroxybenzoylserine dimer + 2,3-dihydroxybenzoylserine + H+ in the cytosol. 23DHBS polymer hydrolase, no gene assigned. MetaNetX MNXR97376.
- 2-3-dihydroxybenzoylserine dimer + H2O → 2 2,3-dihydroxybenzoylserine + H+ in the cytosol. 23DHBS polymer hydrolase, no gene assigned. MetaNetX MNXR97375.
- Fe2+ [cytosol] + H+ [periplasm] → Fe2+ [periplasm] + H+ [cytosol]. Iron (Fe+2) transport out via proton antiport (periplasm), encoded by k141_376_119. Rhea 29439, 29440; MetaNetX MNXR99506.
- ATP [cytosol] + Fe2+ [periplasm] + H2O [cytosol] → ADP [cytosol] + Fe2+ [cytosol] + H+ [cytosol] + Phosphate [cytosol]. Iron (II) transport via ABC system (periplasm), encoded by k141_1433_200 or k141_1444_239. MetaNetX MNXR99504.
- 4 Fe2+ + 4 H+ + O2 → 4 Iron (Fe3+) + 2 H2O in the cytosol. Ferroxidase (EC 1.16.3.1), encoded by k141_443_171. Rhea 11148, 11149; KEGG R00078; MetaNetX MNXR99561.
- Fe2+ [periplasm] + H+ [periplasm] → Fe2+ [cytosol] + H+ [cytosol]. Iron (II) transport in via proton symport (periplasm), encoded by k141_1243_255. Rhea 29579, 29580; MetaNetX MNXR99501.
- Fe2+ [periplasm] → Fe2+ [cytosol]. Iron (+2) transport in via permease (no H+), encoded by k141_84_7. Rhea 28486, 28487; MetaNetX MNXR99505.
- 4 Fe2+ + 4 H+ + O2 → 4 Iron (Fe3+) + 2 H2O in the periplasm. Ferroxidase (EC 1.16.3.1), no gene assigned. Rhea 11148, 11149; KEGG R00078; MetaNetX MNXR99561.
- ATP [cytosol] + Iron (Fe3+) [periplasm] + H2O [cytosol] → ADP [cytosol] + Iron (Fe3+) [cytosol] + H+ [cytosol] + Phosphate [cytosol]. Iron (III) transport via ABC system (periplasm to cytoplasm) (EC 3.6.3.30), encoded by k141_747_18. Rhea 12332, 12333; MetaNetX MNXR99525.
- ATP [cytosol] + Fe(III)dicitrate [periplasm] + H2O [cytosol] → ADP [cytosol] + 2 Citrate [cytosol] + Iron (Fe3+) [cytosol] + H+ [cytosol] + Phosphate [cytosol]. Iron transport from ferric-dicitrate via ABC system (periplasm), encoded by (k141_1243_77 and k141_1401_370) or (k141_1243_78 and k141_377_38) or (k141_1243_112 and k141_1243_113 and k141_1243_78). MetaNetX MNXR99508.
- ATP [cytosol] + Fe-enterobactin [periplasm] + H2O [cytosol] → ADP [cytosol] + Fe-enterobactin [cytosol] + H+ [cytosol] + Phosphate [cytosol]. Fe-enterobactin transport via ABC system (periplasm) (EC 3.6.3.34), encoded by (k141_1243_112 and k141_1401_370) or (k141_1243_112 and k141_1243_78 and k141_1401_370). MetaNetX MNXR99546.
- FADH2 + 2 Fe-enterobactin → 2 Enterochelin + FAD + 2 Fe2+ + 2 H+ in the cytosol. Fe-enterobactin reduction (Fe(III)-unloading), no gene assigned. MetaNetX MNXR99543.
- Enterochelin [periplasm] + H+ [periplasm] → Enterochelin [extracellular space] + H+ [cytosol]. Enterochelin transport (secretion periplasm), no gene assigned. MetaNetX MNXR99548.
- Hydrogen sulfide + 2 O2 → 2 H+ + Sulfate in the cytosol. Hydrogen sulfide oxidation, spontaneous (no gene). MetaNetX MNXR100493.
- ATP [cytosol] + H2O [cytosol] + Mercury charged 2 [cytosol] → ADP [cytosol] + H+ [cytosol] + Mercury charged 2 [periplasm] + Phosphate [cytosol]. Mercury (Hg+2) ABC transporter (periplasm), encoded by k141_1401_262. MetaNetX MNXR100623.
- H+ [periplasm] + Mercury charged 2 [cytosol] → H+ [cytosol] + Mercury charged 2 [periplasm]. Mercury (Hg+2) transport out via proton antiport (periplasm), encoded by k141_376_119. MetaNetX MNXR100624.
- 2 H+ [periplasm] + Sodium [cytosol] → 2 H+ [cytosol] + Sodium [periplasm]. Sodium proton antiporter (H:NA is 2) (periplasm), encoded by k141_1243_250. Rhea 29251, 29252; MetaNetX MNXR101915.
- H+ [periplasm] + Sodium [cytosol] → H+ [cytosol] + Sodium [periplasm]. Sodium transport out via proton antiport (cytoplasm to periplasm), encoded by k141_128_53 or k141_1355_80 or k141_377_217. Rhea 29419, 29420; MetaNetX MNXR101803.
- Ammonium [periplasm] ⇌ Ammonium [cytosol]. Ammonia reversible transport (periplasm), encoded by k141_751_345 (can also be spontaneous). Rhea 28747, 28748; MetaNetX MNXR101950.
- O2 [periplasm] ⇌ O2 [cytosol]. O2 transport via diffusion (periplasm), spontaneous (no gene). MetaNetX MNXR102090.
- H+ [periplasm] + Phosphate [periplasm] → H+ [cytosol] + Phosphate [cytosol]. Phosphate reversible transport via symport (periplasm), encoded by k141_84_125. Rhea 29939, 29940; MetaNetX MNXR102872.
- Phosphate [cytosol] → Phosphate [periplasm]. Phosphate export via facillated diffusion (periplasm), encoded by k141_1355_231.
- ATP [cytosol] + H2O [cytosol] + Phosphate [periplasm] → ADP [cytosol] + H+ [cytosol] + 2 Phosphate [cytosol]. Phosphate transport via ABC system (uptake, periplasm) (EC 3.6.3.27), encoded by k141_840_32 and k141_840_33 and k141_840_34. Rhea 24440, 24441; MetaNetX MNXR102870.
- H+ [periplasm] + Salmochelin-S2-Fe-III [extracellular space] → H+ [cytosol] + Salmochelin-S2-Fe-III [periplasm]. Salmochelin s2 Fe III import, encoded by k141_1435_140. MetaNetX MNXR104249.
- ATP [cytosol] + H2O [cytosol] + Salmochelin-S2-Fe-III [periplasm] → ADP [cytosol] + H+ [cytosol] + Phosphate [cytosol] + Salmochelin-S2-Fe-III [cytosol]. Salmochelin s2 Fe III transport via ABC system periplasm, encoded by (k141_1243_112 and k141_1401_370) or (k141_1243_112 and k141_1243_78 and k141_1401_370). MetaNetX MNXR104247.
- FADH2 + 2 Salmochelin-S2-Fe-III → FAD + 2 Fe2+ + 4 H+ + 2 Salmochelin-S2 in the cytosol. Salmochelin s2 Fe III reduction and offloading, no gene assigned. MetaNetX MNXR104244.
- H2O + Salmochelin-S2 → Salmochelin-S1 + Salmochelin-SX in the cytosol. Salmochelin s2 hydrolase, no gene assigned. MetaNetX MNXR104250.
- H2O + Salmochelin-S1 → 2,3-dihydroxybenzoylserine + Salmochelin-SX + H+ in the cytosol. Salmochelin s1 hydrolase, no gene assigned. MetaNetX MNXR104243.
- ATP [cytosol] + H2O [cytosol] + Salmochelin-S4-Fe-III [periplasm] → ADP [cytosol] + H+ [cytosol] + Phosphate [cytosol] + Salmochelin-S4-Fe-III [cytosol]. Salmochelin S4 Fe III transport via ABC system periplasm, encoded by (k141_1243_112 and k141_1401_370) or (k141_1243_112 and k141_1243_78 and k141_1401_370). MetaNetX MNXR104256.
- FADH2 + 2 Salmochelin-S4-Fe-III → FAD + 2 Fe2+ + 4 H+ + 2 Salmochelin-S4 in the cytosol. Salmochelin S4 Fe III reduction Fe III unloading, no gene assigned. MetaNetX MNXR104253.
- H+ [periplasm] + Salmochelin-S4 [periplasm] → H+ [cytosol] + Salmochelin-S4 [extracellular space]. Salmochelin S4 transport secretion periplasm, no gene assigned. MetaNetX MNXR104261.
- Selenite [extracellular space] ⇌ Selenite [cytosol]. Selenite transport via diffusion, cytosol, no gene assigned. Rhea 34891, 34892; MetaNetX MNXR104325.
- ATP [cytosol] + H2O [cytosol] + Selenate [periplasm] → ADP [cytosol] + H+ [cytosol] + Phosphate [cytosol] + Selenate [cytosol]. Selenatenate transport via ABC system (periplasm), encoded by k141_1401_119 or k141_1435_181 or k141_747_18.
- Selenate [extracellular space] ⇌ Selenate [cytosol]. SELt, no gene assigned.
- 2 H+ [periplasm] + Selenate [periplasm] → 2 H+ [cytosol] + Selenate [cytosol]. Selenate transport via proton symport (periplasm), encoded by k141_1401_119. MetaNetX MNXR104328.
- ATP [cytosol] + H2O [cytosol] + Selenite [periplasm] → ADP [cytosol] + H+ [cytosol] + Phosphate [cytosol] + Selenite [cytosol]. Selenite ABC transporter (periplasm), encoded by k141_1401_119.
- H+ [periplasm] + Selenite [periplasm] → H+ [cytosol] + Selenite [cytosol]. Selenite transport via proton symport (periplasm), encoded by k141_1401_119. MetaNetX MNXR104445.
- H+ [periplasm] + Sulfate [periplasm] → H+ [cytosol] + Sulfate [cytosol]. Sulfate transport in via proton symport (periplasm to cytoplasm), encoded by k141_443_45. Rhea 28574, 28575; MetaNetX MNXR104466.
- ATP [cytosol] + H2O [cytosol] + Sulfate [periplasm] → ADP [cytosol] + H+ [cytosol] + Phosphate [cytosol] + Sulfate [cytosol]. Sulfate transport via ABC system (periplasm) (EC 3.6.3.25), encoded by k141_1243_329 or k141_1401_119 or k141_1435_181 or k141_840_33. Rhea 10192, 10193; MetaNetX MNXR104655.
- ATP [cytosol] + H2O [cytosol] + Thiosulfate [periplasm] → ADP [cytosol] + H+ [cytosol] + Phosphate [cytosol] + Thiosulfate [cytosol]. Thiosulfate transport via ABC system (periplasm) (EC 3.6.3.25), encoded by k141_1401_119 or k141_1435_181. Rhea 29871, 29872; MetaNetX MNXR104964.
- ATP [cytosol] + Cadmium [cytosol] + H2O [cytosol] → ADP [cytosol] + Cadmium [periplasm] + H+ [cytosol] + Phosphate [cytosol]. Cadmium (Cd+2) ABC transporter (periplasm) (EC 3.6.3.3, 3.6.3.46), encoded by k141_1401_262. Rhea 12132, 12133; MetaNetX MNXR96495.
- Cadmium [periplasm] → Cadmium [cytosol]. Cadmium (+2) transport in via permease (no H+), encoded by k141_84_7. Rhea 28707, 28708; MetaNetX MNXR96499.
- Cadmium [cytosol] + H+ [periplasm] → Cadmium [periplasm] + H+ [cytosol]. Cadmium (Cd+2) transport out via proton antiport (periplasm), encoded by k141_376_119. Rhea 28739, 28740; MetaNetX MNXR96497.
- ATP [cytosol] + Co2+ [cytosol] + H2O [cytosol] → ADP [cytosol] + Co2+ [periplasm] + H+ [cytosol] + Phosphate [cytosol]. Cobalt (Co+2) ABC transporter (periplasm), encoded by k141_1401_262 or k141_747_18. Rhea 32779, 32780; MetaNetX MNXR96819.
- Co2+ [periplasm] → Co2+ [cytosol]. Cobalt transport in via permease (no H+), encoded by k141_84_7. Rhea 28578, 28579; MetaNetX MNXR96821.
- Co2+ [cytosol] + H+ [periplasm] → Co2+ [periplasm] + H+ [cytosol]. Cobalt (Co+2) transport out via proton antiport (periplasm), encoded by k141_376_119. MetaNetX MNXR96820.
- ATP [cytosol] + Co2+ [periplasm] + H2O [cytosol] → ADP [cytosol] + Co2+ [cytosol] + H+ [cytosol] + Phosphate [cytosol]. Cobalt II transport via ABC system periplasm I, encoded by k141_1243_306 or k141_1444_384 or k141_747_18. Rhea 32779, 32780; MetaNetX MNXR96862.
- ATP [cytosol] + Copper [cytosol] + H2O [cytosol] → ADP [cytosol] + Copper [periplasm] + H+ [cytosol] + Phosphate [cytosol]. Copper (Cu+2) ABC transporter (periplasm) (EC 3.6.3.4), encoded by k141_1401_262 or k141_1444_264. Rhea 10376, 10377; MetaNetX MNXR96950.
- Copper [periplasm] → Copper [cytosol]. Copper transport in via permease (no H+), encoded by k141_84_7. Rhea 28703, 28704; MetaNetX MNXR96951.
- ATP [cytosol] + H2O [cytosol] + Potassium [periplasm] → ADP [cytosol] + H+ [cytosol] + Potassium [cytosol] + Phosphate [cytosol]. Potassium ABC transporter (periplasm) (EC 3.6.3.10, 3.6.3.12), encoded by (k141_128_155 and k141_128_156) or (k141_128_155 and k141_128_156 and k141_128_157) or (k141_128_155 and k141_128_156 and k141_128_157 and k141_128_159). Rhea 16777, 16778; MetaNetX MNXR100657.
- H+ [periplasm] + Potassium [cytosol] → H+ [cytosol] + Potassium [periplasm]. Potassium transport out via proton antiport (periplasm), encoded by k141_128_53 or k141_1355_80 or k141_1401_303 or k141_1444_172 or k141_751_291. Rhea 29467, 29468; MetaNetX MNXR100939.
- H+ [periplasm] + Potassium [periplasm] → H+ [cytosol] + Potassium [cytosol]. Potassium transport in via proton symport (periplasm), encoded by k141_1401_379 or k141_1444_163 or (k141_1444_162 and k141_1444_163). Rhea 28490, 28491; MetaNetX MNXR100951.
- 2 H+ [periplasm] + Magnesium [cytosol] → 2 H+ [cytosol] + Magnesium [periplasm]. Magnesium (Mg+2) transport in/out via proton antiport (periplasm), no gene assigned. MetaNetX MNXR101508.
- Magnesium [periplasm] → Magnesium [cytosol]. Magnesium (+2) transport in via diffusion, encoded by k141_1444_196. Rhea 29827, 29828; MetaNetX MNXR101507.
- ATP [cytosol] + H2O [cytosol] + Magnesium [periplasm] → ADP [cytosol] + H+ [cytosol] + Magnesium [cytosol] + Phosphate [cytosol]. Magnesium (Mg+2) ABC transporter (ubtake, periplasm) (EC 3.6.3.2), encoded by k141_1355_228 or (k141_1444_196 and k141_377_255). Rhea 10260, 10261; MetaNetX MNXR101505.
- H+ [periplasm] + Manganese [cytosol] → H+ [cytosol] + Manganese [periplasm]. Manganese (Mn+2) transport out via proton antiport (periplasm), encoded by k141_376_119. MetaNetX MNXR101669.
- Manganese [periplasm] → Manganese [cytosol]. Manganese transport in via permease (no H+), encoded by k141_84_7. Rhea 28699, 28700; MetaNetX MNXR101670.
- ATP [cytosol] + H2O [cytosol] + Manganese [periplasm] → ADP [cytosol] + H+ [cytosol] + Manganese [cytosol] + Phosphate [cytosol]. Manganese Mn2 transport via ABC system periplasm (EC 3.6.3.35), encoded by k141_1444_239 or k141_376_131 or k141_377_38. Rhea 17365, 17366; MetaNetX MNXR101680.
- ATP [cytosol] + H2O [cytosol] + Nickel [cytosol] → ADP [cytosol] + H+ [cytosol] + Nickel [periplasm] + Phosphate [cytosol]. Nickle (Ni+2) ABC transporter (periplasm) (EC 3.6.3.24), encoded by k141_1401_262. Rhea 15557, 15558; MetaNetX MNXR101955.
- ATP [cytosol] + H2O [cytosol] + Nickel [periplasm] → ADP [cytosol] + H+ [cytosol] + Nickel [cytosol] + Phosphate [cytosol]. Nickel transport via ABC system (uptake, periplasm) (EC 3.6.3.24), encoded by k141_747_18. Rhea 15557, 15558; MetaNetX MNXR101959.
- H+ [periplasm] + Nickel [cytosol] → H+ [cytosol] + Nickel [periplasm]. Nickle (Ni+2) transport out via proton antiport (periplasm), encoded by k141_376_119. MetaNetX MNXR101956.
- ATP [cytosol] + H2O [cytosol] + Zinc [cytosol] → ADP [cytosol] + H+ [cytosol] + Phosphate [cytosol] + Zinc [periplasm]. Zinc (Zn+2) ABC transporter, efflux (periplasm) (EC 3.6.3.5), encoded by k141_1401_262. Rhea 20621, 20622; MetaNetX MNXR105277.
- Zinc [periplasm] → Zinc [cytosol]. Zinc transport in via permease (no H+), encoded by k141_84_7. Rhea 29351, 29352; MetaNetX MNXR105280.
- H+ [periplasm] + Zinc [cytosol] → H+ [cytosol] + Zinc [periplasm]. Zinc (Zn+2) transport out via proton antiport (periplasm), encoded by k141_376_119. Rhea 28839, 28840; MetaNetX MNXR105278.
- ATP [cytosol] + H2O [cytosol] + Zinc [periplasm] → ADP [cytosol] + H+ [cytosol] + Phosphate [cytosol] + Zinc [cytosol]. Zinc (Zn+2) transport via ABC system (periplasm) (EC 3.6.3.5), encoded by k141_376_131 or k141_377_38 or (k141_1444_239 and k141_376_131) or (k141_1444_239 and k141_376_130 and k141_376_131). Rhea 29795, 29796; MetaNetX MNXR105281.